N-glycan degradation in Streptococcus infantis SK970
Subsystem of AGORA2 Streptococcus infantis SK970, a genome-scale metabolic model of Streptococcus infantis SK970, version 2.01. It holds 5 reactions and 7 genes.

1. CMP-N-acetylneuraminate:alpha-N-acetylneuraminyl-2,3-beta-D-galactoside alpha-2,8-N-acetylneuraminyltransferase (ANANBGANANT)
   CMP-N-acetyl-beta-neuraminate(2-) + alpha-N-acetylneuraminosyl-(2->3)-beta-D-galactosyl-(1->4)-beta-D-glucosylceramide(1-) <-> CMP + GD3 + H+  (cytosol)
   Genes: HMPREF9954_RS07100

2. CMP-N-acetylneuraminate:alpha-N-acetylneuraminyl-2,3-beta-D-galactoside alpha-2,8-N-acetylneuraminyltransferase (ANANGAANT)
   alpha-N-Acetylneuraminyl-2,3-beta-D-galactosyl-R + CMP-N-acetyl-beta-neuraminate(2-) <-> alpha-N-Acetylneuraminyl-2,8-alpha-N-acetylneuraminyl-2,3-beta-D- galactosyl-R + CMP + H+  (cytosol)
   Genes: HMPREF9954_RS07100

3. Acylneuraminyl hydrolase (ANH)
   N-acetylneuraminate + GT1b <-> GQ1 + H2O  (cytosol)
   Genes: HMPREF9954_RS10400

4. Acylneuraminyl hydrolase (ANMNLH)
   N-acetylneuraminate + D-galactosyl-N-acylsphingosine + H+ <-> N-Acetylneuraminyl-Galactosylceramide + H2O  (cytosol)
   Genes: HMPREF9954_RS10400

5. D-Galactosyl-N-acetyl-D-galactosaminyl-(N-acetylneuraminyl)-D- galactosyl-D-glucosylceramide galactohydrolase (GAGDGGCGH)
   ganglioside GM1 + H2O <-> N-Acetyl-D-galactosaminyl-1,4-beta-N-acetylneuraminyl-2,3-alpha-D- galactosyl-1,4-beta-D-glucosylceramide + D-Galactose  (cytosol)
   Genes: HMPREF9954_RS10985 or WP_006154945.1 or HMPREF9954_RS08125 or WP_006154069.1 or HMPREF9954_RS08130

Genes: HMPREF9954_RS07100, HMPREF9954_RS10400, HMPREF9954_RS10985, WP_006154945.1, HMPREF9954_RS08125, WP_006154069.1, HMPREF9954_RS08130